KBase model GCF_000007805.1: Ascorbate and aldarate metabolism
Organism: Pseudomonas syringae pv. tomato str. DC3000
7 reactions and 6 genes.
The model file names no subsystems; reactions are grouped by the subsystem or pathway that their identifiers have in BiGG, VMH, KEGG or MetaCyc, so a group may be only a fragment of its pathway.

1. L-Arabinono-1,4-lactone lactonohydrolase (rxn01830_c0), EC 3.1.1.15
   H2O + L-Arabinono-1,4-lactone => H+ + L-Arabinonate  (cytosol)
   Genes: PSPTO_RS13645
   KEGG R02526

2. L-Arabinonate hydro-lyase (rxn01828_c0), EC 4.2.1.25
   L-Arabinonate => H2O + 2-Dehydro-3-deoxy-L-pentonate  (cytosol)
   Genes: PSPTO_RS19540
   KEGG R02522

3. galactarate hydro-lyase (5-dehydro-4-deoxy-D-glucarate-forming) (rxn03887_c0), EC 4.2.1.42
   D-Mucic acid => H2O + 5-Dehydro-4-deoxy-D-glucarate  (cytosol)
   Genes: garD
   KEGG R05608

4. 5-Dehydro-4-deoxy-D-glucarate hydro-lyase (decarboxylating) (rxn01634_c0), EC 4.2.1.41
   H+ + 5-Dehydro-4-deoxy-D-glucarate => H2O + CO2 + 2,5-Dioxopentanoate  (cytosol)
   Genes: kdgD
   KEGG R02279

5. D-Glucuronolactone:NAD+ oxidoreductase (rxn02122_c0), EC 1.2.1.3
   2 H2O + NAD + Glucurone => NADH + 3 H+ + D-Glucarate  (cytosol)
   Genes: PSPTO_RS17185
   KEGG R02957

6. D-glucarate hydro-lyase (rxn07845_c0), EC 4.2.1.40
   D-Glucarate => H2O + 2-Dehydro-3-deoxy-D-glucarate  (cytosol)
   Genes: gudD
   KEGG R08056

7. D-Glucarate hydro-lyase (rxn01989_c0), EC 4.2.1.40
   D-Glucarate => H2O + 5-Dehydro-4-deoxy-D-glucarate  (cytosol)
   Genes: gudD
   KEGG R02752